Cell Envelope Biosynthesis, Cellulose Metabolism in an organism or community that the file does not name
Subsystem of SRR9220351.asm1 (Gibbons-Lab/2021_microbiome_course_data), a genome-scale metabolic model of an organism or community that the file does not name. It holds 3 reactions and 1 gene.
The model file names no subsystems; reactions are grouped by the subsystem or pathway that their identifiers have in BiGG, VMH, KEGG or MetaCyc, so a group may be only a fragment of its pathway.

reaction | equation | compartment | EC | gene rule | PMID
CELLS: Cellulose synthase  UDP forming | H2O [cytosol] + 4 UDPglucose [cytosol] => Cellulose (n=4 repeating units) [periplasm] + 4 H+ [cytosol] + 4 UDP [cytosol] | several | - | - | -
CELASEpp: Endo 1 4 D glucanase cellolose | Cellulose (n=4 repeating units) + H2O => 2 Cellobiose | periplasm | - | - | -
BGLApp: Beta glucosidase  periplasmic | Cellobiose + H2O => 2 D-Glucose | periplasm | - | k141_44_7 | -